A KEGG organism pathway
Organism: Xanthomonas campestris pv. campestris B100 (Prokaryotes > Bacteria > other Gammaproteobacteria > Xanthomonas)
Projected from a reference pathway through KEGG orthologs, so not all of it need apply to this organism.

## Reaction sequence 1
Step 1: Phosphatidylethanolamine => Phosphatidyl-N-methylethanolamine. S-Adenosyl-L-methionine + Phosphatidylethanolamine <=> S-Adenosyl-L-homocysteine + Phosphatidyl-N-methylethanolamine (R02056, EC 2.1.1.17). Catalysed by phosphatidylethanolamine/phosphatidyl-N-methylethanolamine N-methyltransferase: xcc-b100_0040.
Step 2: Phosphatidyl-N-methylethanolamine => Phosphatidyl-N-dimethylethanolamine. S-Adenosyl-L-methionine + Phosphatidyl-N-methylethanolamine <=> S-Adenosyl-L-homocysteine + Phosphatidyl-N-dimethylethanolamine (R03424, EC 2.1.1.71). Catalysed by phosphatidylethanolamine/phosphatidyl-N-methylethanolamine N-methyltransferase: xcc-b100_0040.
Step 3: Phosphatidyl-N-dimethylethanolamine => Phosphatidylcholine. S-Adenosyl-L-methionine + Phosphatidyl-N-dimethylethanolamine <=> S-Adenosyl-L-homocysteine + Phosphatidylcholine (R01320, EC 2.1.1.71). Catalysed by phosphatidylethanolamine/phosphatidyl-N-methylethanolamine N-methyltransferase: xcc-b100_0040.

## Reaction sequence 2
Step 1: Phosphatidate => CDP-diacylglycerol. CTP + Phosphatidate <=> Diphosphate + CDP-diacylglycerol (R01799, EC 2.7.7.41). Catalysed by phosphatidate cytidylyltransferase: cdsA1 (xcc-b100_0536), cdsA2 (xcc-b100_2928).
Step 2: CDP-diacylglycerol => Phosphatidylserine. CDP-diacylglycerol + L-Serine <=> CMP + Phosphatidylserine (R01800, EC 2.7.8.8). Catalysed by CDP-diacylglycerol---serine O-phosphatidyltransferase: pssA1 (xcc-b100_2020), pssA2 (xcc-b100_3714).
Step 3: Phosphatidylserine => Phosphatidylethanolamine. Phosphatidylserine <=> Phosphatidylethanolamine + CO2 (R02055, EC 4.1.1.65). Catalysed by phosphatidylserine decarboxylase: psd (xcc-b100_1607).

## Further reactions
- 1,2-Diacyl-sn-glycerol => Phosphatidate. ATP + 1,2-Diacyl-sn-glycerol <=> ADP + Phosphatidate (R02240, EC 2.7.1.107). Catalysed by diacylglycerol kinase (ATP): dgkA (xcc-b100_3570).
- Phosphatidylcholine => Choline phosphate + 1,2-Diacyl-sn-glycerol. Phosphatidylcholine + H2O <=> 1,2-Diacyl-sn-glycerol + Choline phosphate (R01312, EC 3.1.4.3). Catalysed by phospholipase C: xcc-b100_1159, xcc-b100_3406.
- Phosphatidylcholine => 1-Acyl-sn-glycero-3-phosphocholine. Phosphatidylcholine + H2O <=> 1-Acyl-sn-glycero-3-phosphocholine + Fatty acid (R01315, EC 3.1.1.4). Catalysed by phospholipase A1/A2: pldA (xcc-b100_2878).
- Phosphatidylcholine => 2-Acyl-sn-glycero-3-phosphocholine. Phosphatidylcholine + H2O <=> 2-Acyl-sn-glycero-3-phosphocholine + Fatty acid (R01316, EC 3.1.1.32). Catalysed by phospholipase A1/A2: pldA.
- sn-Glycero-3-phosphocholine => sn-Glycerol 3-phosphate + Choline. sn-Glycero-3-phosphocholine + H2O <=> Choline + sn-Glycerol 3-phosphate (R01030, EC 3.1.4.46). Catalysed by glycerophosphoryl diester phosphodiesterase: xcc-b100_3302, xcc-b100_4458.
- sn-Glycerol 3-phosphate <=> Glycerone phosphate. sn-Glycerol 3-phosphate + NAD+ <=> Glycerone phosphate + NADH + H+ (R00842, EC 1.1.1.94). Catalysed by glycerol-3-phosphate dehydrogenase (NAD(P)+): gpsA (xcc-b100_0225).
- 1-Acyl-sn-glycerol 3-phosphate => Phosphatidate. Phosphatidate + CoA <=> 1-Acyl-sn-glycerol 3-phosphate + Acyl-CoA (R02241, EC 2.3.1.51). Catalysed by 1-acyl-sn-glycerol-3-phosphate acyltransferase: plsC4 (xcc-b100_4203).
- sn-Glycerol 3-phosphate <=> Glycerone phosphate. sn-Glycerol 3-phosphate + NADP+ <=> Glycerone phosphate + NADPH + H+ (R00844, EC 1.1.1.94). Catalysed by glycerol-3-phosphate dehydrogenase (NAD(P)+): gpsA.
- sn-Glycerol 3-phosphate <=> Glycerone phosphate. sn-Glycerol 3-phosphate + FAD <=> Glycerone phosphate + FADH2 (R00848, EC 1.1.5.3). Catalysed by glycerol-3-phosphate dehydrogenase: glpD (xcc-b100_0386).
- sn-Glycerol 3-phosphate => 1-Acyl-sn-glycerol 3-phosphate. sn-Glycerol 3-phosphate + Acyl-CoA <=> 1-Acyl-sn-glycerol 3-phosphate + CoA (R00851, EC 2.3.1.15). Catalysed by glycerol-3-phosphate O-acyltransferase: xcc-b100_4340.
- Phosphatidylserine => 2-Acyl-sn-glycero-3-phosphoserine. Phosphatidylserine + H2O <=> 2-Acyl-sn-glycero-3-phosphoserine + Fatty acid (R04034, EC 3.1.1.32). Catalysed by phospholipase A1/A2: pldA.
- Phosphatidylethanolamine => Ethanolamine phosphate + 1,2-Diacyl-sn-glycerol. Phosphatidylethanolamine + H2O <=> 1,2-Diacyl-sn-glycerol + Ethanolamine phosphate (R02052, EC 3.1.4.3). Catalysed by phospholipase C: xcc-b100_1159, xcc-b100_3406.
- Ethanolamine <=> Acetaldehyde. Ethanolamine <=> Acetaldehyde + Ammonia (R00749, EC 4.3.1.7). Catalysed by ethanolamine ammonia-lyase large subunit: xcc-b100_1918; ethanolamine ammonia-lyase small subunit: xcc-b100_1917.
- Phosphatidylethanolamine => 1-Acyl-sn-glycero-3-phosphoethanolamine. Phosphatidylethanolamine + H2O <=> 1-Acyl-sn-glycero-3-phosphoethanolamine + Fatty acid (R02053, EC 3.1.1.4). Catalysed by phospholipase A1/A2: pldA.
- sn-Glycero-3-phosphoethanolamine => Ethanolamine + sn-Glycerol 3-phosphate. sn-Glycero-3-phosphoethanolamine + H2O <=> Ethanolamine + sn-Glycerol 3-phosphate (R01470, EC 3.1.4.46). Catalysed by glycerophosphoryl diester phosphodiesterase: xcc-b100_3302, xcc-b100_4458.
- Phosphatidylethanolamine => 2-Acyl-sn-glycero-3-phosphoethanolamine. Phosphatidylethanolamine + H2O <=> 2-Acyl-sn-glycero-3-phosphoethanolamine + Fatty acid (R02054, EC 3.1.1.32). Catalysed by phospholipase A1/A2: pldA.
- CDP-diacylglycerol => Phosphatidate. CDP-diacylglycerol + H2O <=> CMP + Phosphatidate (R01797, EC 3.6.1.26). Catalysed by CDP-diacylglycerol pyrophosphatase: xcc-b100_2565.
- CDP-diacylglycerol => Phosphatidylglycerophosphate. CDP-diacylglycerol + sn-Glycerol 3-phosphate <=> CMP + Phosphatidylglycerophosphate (R01801, EC 2.7.8.5). Catalysed by CDP-diacylglycerol---glycerol-3-phosphate 3-phosphatidyltransferase: xcc-b100_2066, pgsA (xcc-b100_0529).
- Phosphatidylglycerophosphate => Phosphatidylglycerol. Phosphatidylglycerophosphate + H2O <=> Phosphatidylglycerol + Orthophosphate (R02029, EC 3.1.3.27). Catalysed by phosphatidylglycerophosphatase C: xcc-b100_0501.
- Phosphatidylglycerol => 1,2-Diacyl-sn-glycerol + 1,2-Diacyl-sn-glycerol. Phosphatidylglycerol + H2O <=> 1,2-Diacyl-sn-glycerol + sn-Glycerol 3-phosphate (R02027, EC 3.1.4.3). Catalysed by phospholipase C: xcc-b100_1159, xcc-b100_3406.
- Phosphatidylglycerol => Cardiolipin. 2 Phosphatidylglycerol <=> Cardiolipin + Glycerol (R07390, EC 2.7.8.-). Catalysed by cardiolipin synthase A/B: cls6 (xcc-b100_4390), cls1 (xcc-b100_0016), cls5 (xcc-b100_4221), cls3 (xcc-b100_0315).
- Phosphatidylglycerol => Cardiolipin. Phosphatidylglycerol + Phosphatidylethanolamine <=> Cardiolipin + Ethanolamine (R11062, EC 2.7.8.-). Catalysed by cardiolipin synthase C: cls4 (xcc-b100_1455).

This pathway is Glycerophospholipid metabolism - Xanthomonas campestris pv. campestris B100.
KEGG pathway xca00564
Class: Metabolism > Lipid metabolism

## Modules complete in this genome
- Phosphatidylcholine (PC) biosynthesis, PE => PC (M00091)
- Phosphatidylethanolamine (PE) biosynthesis, PA => PS => PE (M00093)
